Bacillus subtilis subsp. subtilis str. 168_GCF_032681245.1.seed (wupeng1998/PEAR): beta-Alanine metabolism
Organism: Bacillus subtilis subsp. subtilis str. 168
3 reactions and 7 genes.
The model file names no subsystems; reactions are grouped by the subsystem or pathway that their identifiers have in BiGG, VMH, KEGG or MetaCyc, so a group may be only a fragment of its pathway.

- L-Aspartate + H+ -> CO2 + beta-Alanine in the cytosol. L-aspartate 1-carboxy-lyase (beta-alanine-forming) (EC 4.1.1.11, 4.1.1.15), encoded by WP_003225586.1.
- NADH + 2 H+ + beta-Alanine <-> H2O + NAD + 3-Aminopropanal in the cytosol. 3-aminopropanal:NAD+ oxidoreductase (EC 1.2.1.-, 1.2.1.19, 1.2.1.3), encoded by WP_004399332.1 or WP_003244104.1 or WP_003227441.1 or WP_003243415.1 or WP_003243062.1.
- ATP + beta-Alanine + Pantoate -> PPi + AMP + 2 H+ + PAN in the cytosol. (R)-Pantoate:beta-alanine ligase (AMP-forming) (EC 6.3.2.1), encoded by WP_003230656.1.

Genes: WP_003225586.1, WP_004399332.1, WP_003244104.1, WP_003227441.1, WP_003243415.1, WP_003243062.1, WP_003230656.1